SRR9205875.asm1 (Gibbons-Lab/2021_microbiome_course_data): One carbon pool by folate
Organism: an organism or community that the file does not name
3 reactions and 4 genes.
The model file names no subsystems; reactions are grouped by the subsystem or pathway that their identifiers have in BiGG, VMH, KEGG or MetaCyc, so a group may be only a fragment of its pathway.

1. Dihydrofolate reductase (NAD+), EC 1.5.1.3
   7,8-Dihydrofolate + H+ + NADH -> NAD+ + 5,6,7,8-Tetrahydrofolate  (cytosol)
   Genes: k141_1549_1

2. Glycine cleavage complex, EC 2.1.2.10
   S Aminomethyldihydrolipoylprotein CH6NS2X + 5,6,7,8-Tetrahydrofolate -> Dihydrolipolprotein H2S2X + 5,10-Methylenetetrahydrofolate + Ammonium  (cytosol)
   Genes: k141_1589_5 or (k141_1270_48 and k141_1589_5)

3. FGFT_1
   N1-(5-Phospho-D-ribosyl)glycinamide + H2O + 5,10-Methenyltetrahydrofolate -> N2-Formyl-N1-(5-phospho-D-ribosyl)glycinamide + 2 H+ + 5,6,7,8-Tetrahydrofolate  (cytosol)
   Genes: k141_1294_23

Genes: k141_1549_1, k141_1294_23, k141_1589_5, k141_1270_48